4-hydroxy-2(1H)-quinolone biosynthesis in an organism or community that the file does not name
Subsystem of GCA_000011065.1 (dienerlab/2026_strain_course), a genome-scale metabolic model of an organism or community that the file does not name. It holds 4 reactions and 2 genes.

1. chorismate pyruvate-lyase (amino-accepting; anthranilate-forming), EC 4.1.3.27
   NH3 + Chorismate → Pyruvate + H+ + H2O + Anthranilate  (cytosol)
   Genes: AE015928_1_541
   KEGG R00985; MetaNetX MNXR95844

2. Anthranilate:CoA ligase (AMP-forming), EC 6.2.1.32
   ATP + CoA + Anthranilate → AMP + PPi + Anthranilyl-CoA  (cytosol)
   Genes: AE015928_1_3855
   KEGG R00982; MetaNetX MNXR106771

3. Chorismate pyruvate-lyase (amino-accepting), EC 4.1.3.27
   L-Glutamine + Chorismate → Pyruvate + H+ + L-Glutamate + Anthranilate  (cytosol)
   Genes: AE015928_1_541
   KEGG R00986; MetaNetX MNXR95843

4. N-Methylanthranilate:CoA ligase (AMP-forming), EC 6.2.1.32
   ATP + CoA + N-Methylanthranilate → AMP + PPi + N-Methylanthraniloyl-CoA  (cytosol)
   Genes: AE015928_1_3855
   KEGG R07416; MetaNetX MNXR111059